Pathway: Metabolic pathways - Enoplosus armatus (old wife) (part 4 of 11)
KEGG pathway earm01100
Organism: Enoplosus armatus (old wife) (Eukaryotes > Animals > Fishes > other Teleostei)
Genes are placed on KEGG's reference pathway by orthology. The organism may not use every step.
Only part of this genome's gene assignments is listed here.

## Creatine pathway (module M00047, complete in this genome)
Step 2: Guanidinoacetate <=> Creatine. S-Adenosyl-L-methionine + Guanidinoacetate <=> S-Adenosyl-L-homocysteine + Creatine (R01883, EC 2.1.1.2). Catalysed by guanidinoacetate N-methyltransferase: gamt (139287650).
Step 3: Creatine <=> Phosphocreatine. ATP + Creatine <=> ADP + Phosphocreatine (R01881, EC 2.7.3.2). Catalysed by creatine kinase: 139284456, ckmt1 (139286999), ckba (139298121), ckmt2a (139301417), ckbb (139302556).
Step 4: Phosphocreatine <=> Creatinine. Phosphocreatine <=> Creatinine + Orthophosphate (R07420). Non-enzymatic.

## Proline biosynthesis, glutamate => proline (module M00015, complete in this genome)
Step 1: L-Glutamate <=> L-Glutamyl 5-phosphate. ATP + L-Glutamate <=> ADP + L-Glutamyl 5-phosphate (R00239, EC 2.7.2.11). Catalysed by delta-1-pyrroline-5-carboxylate synthetase: 139294161, aldh18a1 (139303394).
Step 2: L-Glutamyl 5-phosphate <=> L-Glutamate 5-semialdehyde. L-Glutamate 5-semialdehyde + Orthophosphate + NADP+ <=> L-Glutamyl 5-phosphate + NADPH + H+ (R03313, EC 1.2.1.41). Catalysed by delta-1-pyrroline-5-carboxylate synthetase: 139294161, aldh18a1.
Step 3: L-Glutamate 5-semialdehyde <=> (S)-1-Pyrroline-5-carboxylate. L-Glutamate 5-semialdehyde <=> (S)-1-Pyrroline-5-carboxylate + H2O (R03314). Non-enzymatic.
Step 4: (S)-1-Pyrroline-5-carboxylate <=> L-Proline. Reaction R01251 (pycr3, pycr1b, pycr1a), as in step 3 of module M00972.

## Acylglycerol degradation (module M00098, complete in this genome)
Step 1: Triacylglycerol <=> 1,2-Diacyl-sn-glycerol. Triacylglycerol + H2O <=> 1,2-Diacyl-sn-glycerol + Fatty acid (R02250, EC 3.1.1.3). Catalysed by patatin-like phospholipase domain-containing protein 3: pnpla3 (139304896); pancreatic lipase-related protein 1: 139294270; patatin-like phospholipase domain-containing protein 2: pnpla2 (139286682), 139286995, pnpla1 (139288526); endothelial lipase: lipg (139283649).
Step 2: 1,2-Diacyl-sn-glycerol <=> 1-Acylglycerol. 1,2-Diacyl-sn-glycerol + H2O <=> 1-Acylglycerol + Fatty acid (R02687, EC 3.1.1.3). Catalysed by patatin-like phospholipase domain-containing protein 3: pnpla3; pancreatic lipase-related protein 1: 139294270; patatin-like phospholipase domain-containing protein 2: pnpla2, 139286995, pnpla1; endothelial lipase: lipg.
Step 3: 1-Acylglycerol <=> Glycerol. 1-Acylglycerol + H2O <=> Glycerol + Fatty acid (R01351, EC 3.1.1.23). Catalysed by acylglycerol lipase: mgll (139289225); abhydrolase domain-containing protein 16A: abhd16a (139289941).

## UDP-Glc biosynthesis, Glc => UDP-Glc (module M00549, complete in this genome)
Step 1: alpha-D-Glucose <=> alpha-D-Glucose 6-phosphate. Reaction R01786 (gck), as in step 1 of module M00001.
Step 2: alpha-D-Glucose 6-phosphate <=> D-Glucose 1-phosphate. D-Glucose 1-phosphate <=> alpha-D-Glucose 6-phosphate (R00959, EC 5.4.2.2). Catalysed by phosphoglucomutase: pgm1 (139287348), 139296325; phosphoglucomutase / phosphopentomutase: pgm2 (139294861).
Step 3: D-Glucose 1-phosphate <=> UDP-glucose. UTP + D-Glucose 1-phosphate <=> Diphosphate + UDP-glucose (R00289, EC 2.7.7.9). Catalysed by UTP--glucose-1-phosphate uridylyltransferase: ugp2b (139294208), 139296038.

## Betaine biosynthesis, choline => betaine (module M00555, complete in this genome)
Step 1: Choline <=> Betaine aldehyde. Choline + Acceptor <=> Betaine aldehyde + Reduced acceptor (R01025, EC 1.1.99.1). Catalysed by choline dehydrogenase: chdh (139289388).
Step 2: Betaine aldehyde <=> Betaine. Betaine aldehyde + NAD+ + H2O <=> Betaine + NADH + 2 H+ (R02565, EC 1.2.1.8). Catalysed by aldehyde dehydrogenase family 7 member A1: aldh7a1. Alternatively: Betaine aldehyde + NADP+ + H2O <=> Betaine + NADPH + 2 H+ (R02566, EC 1.2.1.8). Catalysed by aldehyde dehydrogenase family 7 member A1: aldh7a1.

## Glycosphingolipid biosynthesis, ganglio series, LacCer => GT3 (module M00069, complete in this genome)
Step 1: Lactosylceramide <=> GM3. CMP-N-acetylneuraminate + Lactosylceramide <=> CMP + GM3 (R05937, EC 2.4.3.9). Catalysed by lactosylceramide alpha-2,3-sialyltransferase (sialyltransferase 9): st3gal5 (139291294).
Step 2: GM3 <=> GD3. CMP-N-acetylneuraminate + GM3 <=> CMP + GD3 (R05940, EC 2.4.3.8). Catalysed by alpha-N-acetylneuraminate alpha-2,8-sialyltransferase (sialyltransferase 8A): st8sia1 (139305216).
Step 3: GD3 <=> GT3. CMP-N-acetylneuraminate + GD3 <=> CMP + GT3 (R05947, EC 2.4.3.8). Catalysed by alpha-N-acetyl-neuraminate alpha-2,8-sialyltransferase (sialyltransferase 8E): st8sia5 (139301386); alpha-N-acetylneuraminate alpha-2,8-sialyltransferase (sialyltransferase 8A): st8sia1.

## Keratan sulfate degradation (module M00079, complete in this genome)
Step 1: Keratan sulfate <=> (Gal)2 (GlcNAc)2 (S)3. Reaction R07805.
Step 2: (Gal)2 (GlcNAc)2 (S)3 <=> (Gal)2 (GlcNAc)2 (S)2. G01945 + H2O <=> G01977 + Sulfate (R07806, EC 3.1.6.4). Catalysed by N-acetylgalactosamine-6-sulfatase: galns (139284315).
Step 3: (Gal)2 (GlcNAc)2 (S)2 <=> (Gal)1 (GlcNAc)2 (S)2. G01977 + H2O <=> G13073 + D-Galactose (R07807, EC 3.2.1.23). Catalysed by beta-galactosidase: glb1 (139297325).
Step 4: (Gal)1 (GlcNAc)2 (S)2 <=> (Gal)1 (GlcNAc)2 (S)1. G13073 + H2O <=> G13074 + Sulfate (R07808, EC 3.1.6.14). Catalysed by N-acetylglucosamine-6-sulfatase: gnsb, gnsa.
Step 5: (Gal)1 (GlcNAc)2 (S)1 <=> (Gal)1 (GlcNAc)1 (S)1. Reaction R07809.

## Phosphatidylcholine (PC) biosynthesis, choline => PC (module M00090, complete in this genome)
Step 1: Choline <=> Choline phosphate. ATP + Choline <=> ADP + Choline phosphate (R01021, EC 2.7.1.32). Catalysed by choline/ethanolamine kinase: chkb (139286580), chka (139286803).
Step 2: Choline phosphate <=> CDP-choline. CTP + Choline phosphate <=> Diphosphate + CDP-choline (R01890, EC 2.7.7.15). Catalysed by choline-phosphate cytidylyltransferase: 139295236, pcyt1aa (139296780), 139304340.
Step 3: CDP-choline <=> Phosphatidylcholine. CDP-choline + 1,2-Diacyl-sn-glycerol <=> CMP + Phosphatidylcholine (R01321, EC 2.7.8.2). Catalysed by choline/ethanolamine phosphotransferase: cept1b (139282638).

## Phosphatidylcholine (PC) biosynthesis, PE => PC (module M00091, complete in this genome)
Step 1: Phosphatidylethanolamine <=> Phosphatidyl-N-methylethanolamine. S-Adenosyl-L-methionine + Phosphatidylethanolamine <=> S-Adenosyl-L-homocysteine + Phosphatidyl-N-methylethanolamine (R02056, EC 2.1.1.17). Catalysed by phosphatidylethanolamine/phosphatidyl-N-methylethanolamine N-methyltransferase: pemt (139303456).
Step 2: Phosphatidyl-N-methylethanolamine <=> Phosphatidyl-N-dimethylethanolamine. S-Adenosyl-L-methionine + Phosphatidyl-N-methylethanolamine <=> S-Adenosyl-L-homocysteine + Phosphatidyl-N-dimethylethanolamine (R03424, EC 2.1.1.71). Catalysed by phosphatidylethanolamine/phosphatidyl-N-methylethanolamine N-methyltransferase: pemt.
Step 3: Phosphatidyl-N-dimethylethanolamine <=> Phosphatidylcholine. S-Adenosyl-L-methionine + Phosphatidyl-N-dimethylethanolamine <=> S-Adenosyl-L-homocysteine + Phosphatidylcholine (R01320, EC 2.1.1.71). Catalysed by phosphatidylethanolamine/phosphatidyl-N-methylethanolamine N-methyltransferase: pemt.

## Phosphatidylethanolamine (PE) biosynthesis, ethanolamine => PE (module M00092, complete in this genome)
Step 1: Ethanolamine <=> Ethanolamine phosphate. ATP + Ethanolamine <=> ADP + Ethanolamine phosphate (R01468, EC 2.7.1.82). Catalysed by ethanolamine kinase: etnk2 (139282955), 139286818, etnk1 (139304947); choline/ethanolamine kinase: chkb, chka.
Step 2: Ethanolamine phosphate <=> CDP-ethanolamine. CTP + Ethanolamine phosphate <=> Diphosphate + CDP-ethanolamine (R02038, EC 2.7.7.14). Catalysed by ethanolamine-phosphate cytidylyltransferase: pcyt2 (139297579), 139300432.
Step 3: CDP-ethanolamine <=> Phosphatidylethanolamine. CDP-ethanolamine + 1,2-Diacyl-sn-glycerol <=> CMP + Phosphatidylethanolamine (R02057, EC 2.7.8.1). Catalysed by ethanolaminephosphotransferase: selenoi (139302241); choline/ethanolamine phosphotransferase: cept1b.

## Lipoic acid biosynthesis, animals and bacteria, octanoyl-ACP => dihydrolipoyl-H => dihydrolipoyl-E2 (module M00883, complete in this genome)
Step 1: Octanoyl-[acp] <=> [Glycine cleavage system H]-N6-octanoyl-L-lysine. Octanoyl-[acp] + Glycine cleavage system H <=> [Glycine cleavage system H]-N6-octanoyl-L-lysine + Acyl-carrier protein (R12428, EC 2.3.1.181). Catalysed by lipoyl(octanoyl) transferase 2: lipt2 (139285039).
Step 2: [Glycine cleavage system H]-N6-octanoyl-L-lysine <=> Dihydrolipoylprotein. [Glycine cleavage system H]-N6-octanoyl-L-lysine + [Fe-S] cluster scaffold protein carrying a [4Fe-4S]2+ cluster + 2 S-Adenosyl-L-methionine + 2 Reduced [2Fe-2S] ferredoxin + 8 H+ <=> Dihydrolipoylprotein + [Fe-S] cluster scaffold protein + 2 Hydrogen sulfide + 4 Fe2+ + 2 L-Methionine + 2 5'-Deoxyadenosine + 2 Oxidized [2Fe-2S] ferredoxin (R12424, EC 2.8.1.8). Catalysed by lipoyl synthase: lias (139297614).
Step 3: Dihydrolipoylprotein <=> Enzyme N6-(dihydrolipoyl)lysine. Dihydrolipoylprotein + Lipoyl-carrier protein E2 <=> Glycine cleavage system H + Enzyme N6-(dihydrolipoyl)lysine (R12432, EC 2.3.1.204). Catalysed by lipoyltransferase 1: lipt1 (139306831).

## Betaine metabolism, animals, betaine => glycine (module M00974, complete in this genome)
Step 1: Betaine <=> N,N-Dimethylglycine. Betaine + L-Homocysteine <=> N,N-Dimethylglycine + L-Methionine (R02821, EC 2.1.1.5). Catalysed by betaine-homocysteine S-methyltransferase: 139284166, 139284204.
Step 2: N,N-Dimethylglycine <=> Sarcosine. N,N-Dimethylglycine + Tetrahydrofolate + Electron-transferring flavoprotein <=> Sarcosine + 5,10-Methylenetetrahydrofolate + Reduced electron-transferring flavoprotein (R01565, EC 1.5.8.4). Catalysed by dimethylglycine dehydrogenase: dmgdh (139301046).
Step 3: Sarcosine <=> Glycine. Sarcosine + Tetrahydrofolate + Electron-transferring flavoprotein <=> Glycine + 5,10-Methylenetetrahydrofolate + Reduced electron-transferring flavoprotein (R00611, EC 1.5.8.3). Catalysed by sarcosine dehydrogenase: sardh (139301346).

## GABA biosynthesis, eukaryotes, putrescine => GABA (module M00135, complete in this genome)
Step 1: Putrescine <=> N-Acetylputrescine. Reaction R01156.
Step 2: N-Acetylputrescine <=> N4-Acetylaminobutanal. N-Acetylputrescine + H2O + Oxygen <=> N4-Acetylaminobutanal + Ammonia + Hydrogen peroxide (R04025, EC 1.4.3.4). Catalysed by monoamine oxidase: maoa (139292461), 139301663.
Step 3: N4-Acetylaminobutanal <=> 4-Acetamidobutanoate. N4-Acetylaminobutanal + NAD+ + H2O <=> 4-Acetamidobutanoate + NADH + H+ (R05050, EC 1.2.1.3). Catalysed by aldehyde dehydrogenase (NAD+): 139284933, 139284942, 139289772, aldh3a2b (139295058), aldh16a1 (139300359); aldehyde dehydrogenase family 9 member A1: aldh9a1a.1 (139287485), aldh9a1b (139296519); aldehyde dehydrogenase family 7 member A1: aldh7a1.
Step 4: 4-Acetamidobutanoate <=> 4-Aminobutanoate. Reaction R01987.

## Lactosylceramide biosynthesis (module M00066, complete in this genome)
Step 1: N-Acylsphingosine <=> Glucosylceramide. UDP-glucose + N-Acylsphingosine <=> UDP + Glucosylceramide (R01497, EC 2.4.1.80). Catalysed by ceramide glucosyltransferase: ugcg (139301284).
Step 2: Glucosylceramide <=> Lactosylceramide. Glucosylceramide + UDP-alpha-D-galactose <=> Lactosylceramide + UDP (R03354, EC 2.4.1.274). Catalysed by beta-1,4-galactosyltransferase 6: b4galt6 (139288051); beta-1,4-galactosyltransferase 5: b4galt5 (139288664).

## Glycosaminoglycan biosynthesis, heparan sulfate backbone (module M00059, complete in this genome)
Step 1: (Gal)2 (GlcA)1 (Xyl)1 (Ser)1 <=> (Gal)2 (GlcA)1 (GlcNAc)1 (Xyl)1 (Ser)1. UDP-N-acetyl-D-glucosamine + G00157 <=> UDP + G00162 (R05930, EC 2.4.1.223). Catalysed by alpha-1,4-N-acetylglucosaminyltransferase EXTL2: extl2 (139296041).
Step 2: (Gal)2 (GlcA)1 (GlcNAc)1 (Xyl)1 (Ser)1 <=> (Gal)2 (GlcA)2 (GlcNAc)1 (Xyl)1 (Ser)1. UDP-D-glucuronate + G00162 <=> UDP + G00163 (R05935, EC 2.4.1.225). Catalysed by glucuronyl/N-acetylglucosaminyl transferase EXT1: 139289896, ext1b (139298649), ext1c (139298667), 139301840; glucuronyl/N-acetylglucosaminyl transferase EXT2: ext2 (139284268).
Step 3: (Gal)2 (GlcA)2 (GlcNAc)1 (Xyl)1 (Ser)1 <=> (Gal)2 (GlcA)2 (GlcNAc)2 (Xyl)1 (Ser)1. Reaction R05936.

## Glutathione biosynthesis, glutamate => glutathione (module M00118, complete in this genome)
Step 1: L-Glutamate <=> gamma-L-Glutamyl-L-cysteine. ATP + L-Glutamate + L-Cysteine <=> ADP + Orthophosphate + gamma-L-Glutamyl-L-cysteine (R00894, EC 6.3.2.2). Catalysed by glutamate---cysteine ligase catalytic subunit: gclc (139294000); glutamate---cysteine ligase regulatory subunit: gclm (139287923).
Step 2: gamma-L-Glutamyl-L-cysteine <=> Glutathione. ATP + gamma-L-Glutamyl-L-cysteine + Glycine <=> ADP + Orthophosphate + Glutathione (R00497, EC 6.3.2.3). Catalysed by glutathione synthase: gss (139289117).

## Glycosphingolipid biosynthesis, lacto-series, LacCer => Lc4Cer (module M00070, complete in this genome)
Step 1: Lactosylceramide <=> Lc3Cer. UDP-N-acetyl-D-glucosamine + Lactosylceramide <=> UDP + Lc3Cer (R05971, EC 2.4.1.206). Catalysed by beta-1,3-N-acetylglucosaminyltransferase 5: b3gnt5a (139287262), b3gnt5b (139296660).
Step 2: Lc3Cer <=> Lc4Cer. UDP-D-galactose + Lc3Cer <=> UDP + Lc4Cer (R06006, EC 2.4.1.86). Catalysed by beta-1,3-galactosyltransferase 1: b3galt1b (139292760), 139306837.

## Glycogen degradation, glycogen => glucose-6P (module M00855, complete in this genome)
Step 1: Starch <=> D-Glucose 1-phosphate. Starch + Orthophosphate <=> Amylose + D-Glucose 1-phosphate (R02111, EC 2.4.1.1). Catalysed by glycogen phosphorylase: pygb (139294010), 139295841, pygl (139297936), pygmb (139305535); glycogen debranching enzyme: agla (139296516).
Step 2: D-Glucose 1-phosphate <=> D-Glucose 6-phosphate (R08639, EC 5.4.2.2). Catalysed by phosphoglucomutase: pgm1, 139296325.

## GDP-L-Fuc biosynthesis, GDP-Man => GDP-L-Fuc (module M01016, complete in this genome)
Step 1: GDP-mannose <=> GDP-4-dehydro-6-deoxy-D-mannose. GDP-mannose <=> GDP-4-dehydro-6-deoxy-D-mannose + H2O (R00888, EC 4.2.1.47). Catalysed by GDPmannose 4,6-dehydratase: gmds (139287990).
Step 2: GDP-4-dehydro-6-deoxy-D-mannose <=> GDP-L-fucose. GDP-L-fucose + NADP+ <=> GDP-4-dehydro-6-deoxy-D-mannose + NADPH + H+ (R05692, EC 1.1.1.271). Catalysed by GDP-L-fucose synthase: 139287594.

## GDP-Man biosynthesis, Man => GDP-Man (module M01015, complete in this genome)
Step 1: D-Mannose <=> D-Mannose 6-phosphate. Reaction R01326.
Step 2: D-Mannose 6-phosphate <=> D-Mannose 1-phosphate (R01818, EC 5.4.2.8). Catalysed by phosphomannomutase: pmm2 (139291135), 139300197.
Step 3: D-Mannose 1-phosphate <=> GDP-mannose. GTP + D-Mannose 1-phosphate <=> Diphosphate + GDP-mannose (R00885, EC 2.7.7.13). Catalysed by mannose-1-phosphate guanylyltransferase: gmppb (139282282), gmppaa (139292433).

## Bile acid biosynthesis, cholesterol => cholate/chenodeoxycholate (module M00104, partly present)
Step 1: Cholesterol <=> 7alpha-Hydroxycholesterol. Cholesterol + Oxygen + [Reduced NADPH---hemoprotein reductase] <=> 7alpha-Hydroxycholesterol + [Oxidized NADPH---hemoprotein reductase] + H2O (R01463, EC 1.14.14.23). Catalysed by cholesterol 7alpha-monooxygenase: cyp7a1 (139296620).
Step 2: 7alpha-Hydroxycholesterol <=> 7alpha-Hydroxycholest-4-en-3-one. 7alpha-Hydroxycholesterol + NAD+ <=> 7alpha-Hydroxycholest-4-en-3-one + NADH + H+ (R04263, EC 1.1.1.181). Catalysed by cholest-5-ene-3beta,7alpha-diol 3beta-dehydrogenase: hsd3b7 (139299665).
Step 3: 7alpha-Hydroxycholest-4-en-3-one <=> 4-Cholesten-7alpha,12alpha-diol-3-one. Reaction R04826.
Step 4: 4-Cholesten-7alpha,12alpha-diol-3-one <=> 7alpha,12alpha-Dihydroxy-5beta-cholestan-3-one. 7alpha,12alpha-Dihydroxy-5beta-cholestan-3-one + NADP+ <=> 4-Cholesten-7alpha,12alpha-diol-3-one + NADPH + H+ (R04823, EC 1.3.1.3). Catalysed by 3-oxo-5-beta-steroid 4-dehydrogenase: 139305431.
Step 5: 7alpha,12alpha-Dihydroxy-5beta-cholestan-3-one <=> 3alpha,7alpha,12alpha-Trihydroxy-5beta-cholestane. Reaction R04824 or R04825.
Step 6: 3alpha,7alpha,12alpha-Trihydroxy-5beta-cholestane <=> 3alpha,7alpha,12alpha,26-Tetrahydroxy-5beta-cholestane. 3alpha,7alpha,12alpha-Trihydroxy-5beta-cholestane + Oxygen + 2 H+ + 2 Reduced adrenal ferredoxin <=> 3alpha,7alpha,12alpha,26-Tetrahydroxy-5beta-cholestane + H2O + 2 Oxidized adrenal ferredoxin (R04807, EC 1.14.15.15). Catalysed by cholestanetriol 26-monooxygenase: cyp27a3 (139292171), cyp27a1.1 (139292342), cyp27a2 (139306703).
Step 7: 3alpha,7alpha,12alpha,26-Tetrahydroxy-5beta-cholestane <=> 3alpha,7alpha,12alpha-Trihydroxy-5beta-cholestan-26-al (R08759, EC 1.14.15.15). Catalysed by cholestanetriol 26-monooxygenase: cyp27a3, cyp27a1.1, cyp27a2.
Step 8: 3alpha,7alpha,12alpha-Trihydroxy-5beta-cholestan-26-al <=> 3alpha,7alpha,12alpha-Trihydroxy-5beta-cholestanoate. 3alpha,7alpha,12alpha-Trihydroxy-5beta-cholestan-26-al + Oxygen + 2 H+ + 2 Reduced adrenal ferredoxin <=> 3alpha,7alpha,12alpha-Trihydroxy-5beta-cholestanoate + H2O + 2 Oxidized adrenal ferredoxin (R08761, EC 1.14.15.15). Catalysed by cholestanetriol 26-monooxygenase: cyp27a3, cyp27a1.1, cyp27a2.
Step 9: 3alpha,7alpha,12alpha-Trihydroxy-5beta-cholestanoate <=> (25R)-3alpha,7alpha,12alpha-Trihydroxy-5beta-cholestan-26-oyl-CoA. Reaction R08733.
Step 10: (25R)-3alpha,7alpha,12alpha-Trihydroxy-5beta-cholestan-26-oyl-CoA <=> (25S)-3alpha,7alpha,12alpha-Trihydroxy-5beta-cholestan-26-oyl-CoA (R08734, EC 5.1.99.4). Catalysed by alpha-methylacyl-CoA racemase: amacr (139301461).
Step 11: (25S)-3alpha,7alpha,12alpha-Trihydroxy-5beta-cholestan-26-oyl-CoA <=> (24E)-3alpha,7alpha,12alpha-Trihydroxy-5beta-cholest-24-enoyl-CoA. Reaction R08735.
Step 12: (24E)-3alpha,7alpha,12alpha-Trihydroxy-5beta-cholest-24-enoyl-CoA <=> (24R,25R)-3alpha,7alpha,12alpha,24-Tetrahydroxy-5beta-cholestanoyl-CoA. (24R,25R)-3alpha,7alpha,12alpha,24-Tetrahydroxy-5beta-cholestanoyl-CoA <=> (24E)-3alpha,7alpha,12alpha-Trihydroxy-5beta-cholest-24-enoyl-CoA + H2O (R04813, EC 4.2.1.107). Catalysed by (3R)-3-hydroxyacyl-CoA dehydrogenase / 3a,7a,12a-trihydroxy-5b-cholest-24-enoyl-CoA hydratase / enoyl-CoA hydratase 2: hsd17b4.
Step 13: (24R,25R)-3alpha,7alpha,12alpha,24-Tetrahydroxy-5beta-cholestanoyl-CoA <=> 3alpha,7alpha,12alpha-Trihydroxy-5beta-24-oxocholestanoyl-CoA. (24R,25R)-3alpha,7alpha,12alpha,24-Tetrahydroxy-5beta-cholestanoyl-CoA + NAD+ <=> 3alpha,7alpha,12alpha-Trihydroxy-5beta-24-oxocholestanoyl-CoA + NADH + H+ (R04812, EC 1.1.1.-). Catalysed by (3R)-3-hydroxyacyl-CoA dehydrogenase / 3a,7a,12a-trihydroxy-5b-cholest-24-enoyl-CoA hydratase / enoyl-CoA hydratase 2: hsd17b4.
Step 14: 3alpha,7alpha,12alpha-Trihydroxy-5beta-24-oxocholestanoyl-CoA <=> Choloyl-CoA. Propanoyl-CoA + Choloyl-CoA <=> CoA + 3alpha,7alpha,12alpha-Trihydroxy-5beta-24-oxocholestanoyl-CoA (R03719, EC 2.3.1.176). Catalysed by sterol carrier protein 2: scp2a.
Step 15: Choloyl-CoA <=> Cholic acid. Choloyl-CoA + H2O <=> Cholic acid + CoA (R07296, EC 3.1.2.27). Catalysed by bile acid-CoA:amino acid N-acyltransferase: 139282809.
Step 16: From the product of step 2: 7alpha-Hydroxycholest-4-en-3-one <=> 7alpha-Hydroxy-5beta-cholestan-3-one. 7alpha-Hydroxy-5beta-cholestan-3-one + NADP+ <=> 7alpha-Hydroxycholest-4-en-3-one + NADPH + H+ (R04817, EC 1.3.1.3). Catalysed by 3-oxo-5-beta-steroid 4-dehydrogenase: 139305431.
Step 17: 7alpha-Hydroxy-5beta-cholestan-3-one <=> 3alpha,7alpha-Dihydroxy-5beta-cholestane. Reaction R04818 or R04819.
Step 18: 3alpha,7alpha-Dihydroxy-5beta-cholestane <=> 3alpha,7alpha,26-Trihydroxy-5beta-cholestane. 3alpha,7alpha-Dihydroxy-5beta-cholestane + Oxygen + 2 H+ + 2 Reduced adrenal ferredoxin <=> 3alpha,7alpha,26-Trihydroxy-5beta-cholestane + H2O + 2 Oxidized adrenal ferredoxin (R04806, EC 1.14.15.15). Catalysed by cholestanetriol 26-monooxygenase: cyp27a3, cyp27a1.1, cyp27a2.
Step 19: 3alpha,7alpha,26-Trihydroxy-5beta-cholestane <=> 3alpha,7alpha-Dihydroxy-5beta-cholestan-26-al (R08758, EC 1.14.15.15). Catalysed by cholestanetriol 26-monooxygenase: cyp27a3, cyp27a1.1, cyp27a2.
Step 20: 3alpha,7alpha-Dihydroxy-5beta-cholestan-26-al <=> 3alpha,7alpha-Dihydroxy-5beta-cholestanate. 3alpha,7alpha-Dihydroxy-5beta-cholestan-26-al + Oxygen + 2 H+ + 2 Reduced adrenal ferredoxin <=> 3alpha,7alpha-Dihydroxy-5beta-cholestanate + H2O + 2 Oxidized adrenal ferredoxin (R08760, EC 1.14.15.15). Catalysed by cholestanetriol 26-monooxygenase: cyp27a3, cyp27a1.1, cyp27a2.
Step 21: 3alpha,7alpha-Dihydroxy-5beta-cholestanate <=> (25R)-3alpha,7alpha-Dihydroxy-5beta-cholestanoyl-CoA. Reaction R08738.
Step 22: (25R)-3alpha,7alpha-Dihydroxy-5beta-cholestanoyl-CoA <=> (25S)-3alpha,7alpha-Dihydroxy-5beta-cholestanoyl-CoA (R08739, EC 5.1.99.4). Catalysed by alpha-methylacyl-CoA racemase: amacr.
Step 23: (25S)-3alpha,7alpha-Dihydroxy-5beta-cholestanoyl-CoA <=> (24E)-3alpha,7alpha-Dihydroxy-5beta-cholest-24-enoyl-CoA. Reaction R08740.
Step 24: (24E)-3alpha,7alpha-Dihydroxy-5beta-cholest-24-enoyl-CoA <=> (24R,25R)-3alpha,7alpha,24-Trihydroxy-5beta-cholestanoyl-CoA. (24E)-3alpha,7alpha-Dihydroxy-5beta-cholest-24-enoyl-CoA + H2O <=> (24R,25R)-3alpha,7alpha,24-Trihydroxy-5beta-cholestanoyl-CoA (R04809, EC 4.2.1.107). Catalysed by (3R)-3-hydroxyacyl-CoA dehydrogenase / 3a,7a,12a-trihydroxy-5b-cholest-24-enoyl-CoA hydratase / enoyl-CoA hydratase 2: hsd17b4.
Step 25: (24R,25R)-3alpha,7alpha,24-Trihydroxy-5beta-cholestanoyl-CoA <=> 3alpha,7alpha-Dihydroxy-5beta-24-oxocholestanoyl-CoA. (24R,25R)-3alpha,7alpha,24-Trihydroxy-5beta-cholestanoyl-CoA + NAD+ <=> 3alpha,7alpha-Dihydroxy-5beta-24-oxocholestanoyl-CoA + NADH + H+ (R04810, EC 1.1.1.-). Catalysed by (3R)-3-hydroxyacyl-CoA dehydrogenase / 3a,7a,12a-trihydroxy-5b-cholest-24-enoyl-CoA hydratase / enoyl-CoA hydratase 2: hsd17b4.
Step 26: 3alpha,7alpha-Dihydroxy-5beta-24-oxocholestanoyl-CoA <=> Chenodeoxycholoyl-CoA. Propanoyl-CoA + Chenodeoxycholoyl-CoA <=> CoA + 3alpha,7alpha-Dihydroxy-5beta-24-oxocholestanoyl-CoA (R04811, EC 2.3.1.176). Catalysed by sterol carrier protein 2: scp2a.
Step 27: Chenodeoxycholoyl-CoA <=> Chenodeoxycholate. Chenodeoxycholate + CoA <=> Chenodeoxycholoyl-CoA + H2O (R03974, EC 3.1.2.27). Catalysed by bile acid-CoA:amino acid N-acyltransferase: 139282809.

## Cholesterol biosynthesis, FPP => cholesterol (module M00101, partly present)
Step 1: trans,trans-Farnesyl diphosphate <=> Presqualene diphosphate. 2 trans,trans-Farnesyl diphosphate <=> Diphosphate + Presqualene diphosphate (R00702, EC 2.5.1.21). Catalysed by farnesyl-diphosphate farnesyltransferase: fdft1 (139301891).
Step 2: Presqualene diphosphate <=> Squalene. Presqualene diphosphate + NADPH + H+ <=> Diphosphate + Squalene + NADP+ (R02872, EC 2.5.1.21). Catalysed by farnesyl-diphosphate farnesyltransferase: fdft1.
Step 3: Squalene <=> (S)-2,3-Epoxysqualene. Squalene + Oxygen + [Reduced NADPH---hemoprotein reductase] <=> (S)-2,3-Epoxysqualene + [Oxidized NADPH---hemoprotein reductase] + H2O (R02874, EC 1.14.14.17). Catalysed by squalene monooxygenase: sqlea (139290755).
Step 4: (S)-2,3-Epoxysqualene <=> Lanosterol (R03199, EC 5.4.99.7). Catalysed by lanosterol synthase: lss (139292440).
Step 5: Lanosterol <=> 4,4-Dimethyl-5alpha-cholesta-8,14,24-trien-3beta-ol. Lanosterol + 3 [Reduced NADPH---hemoprotein reductase] + 3 Oxygen <=> 4,4-Dimethyl-5alpha-cholesta-8,14,24-trien-3beta-ol + Formate + 3 [Oxidized NADPH---hemoprotein reductase] + 4 H2O (R05640, EC 1.14.14.154). Catalysed by sterol 14alpha-demethylase: cyp51a1 (139298796).
Step 6: 4,4-Dimethyl-5alpha-cholesta-8,14,24-trien-3beta-ol <=> 14-Demethyllanosterol. 14-Demethyllanosterol + NADP+ <=> 4,4-Dimethyl-5alpha-cholesta-8,14,24-trien-3beta-ol + NADPH + H+ (R05639, EC 1.3.1.70). Catalysed by Delta14-sterol reductase: tm7sf2 (139295647); Delta14-sterol reductase (lamin-B receptor): lbr (139301948).
Step 7: 14-Demethyllanosterol <=> 4alpha-Methylzymosterol-4-carboxylate. 14-Demethyllanosterol + 6 Ferrocytochrome b5 + 3 Oxygen + 6 H+ <=> 4alpha-Methylzymosterol-4-carboxylate + 6 Ferricytochrome b5 + 4 H2O (R07509, EC 1.14.18.9). Catalysed by methylsterol monooxygenase: msmo1 (139290855).
Step 8: 4alpha-Methylzymosterol-4-carboxylate <=> 3-Keto-4-methylzymosterol. 4alpha-Methylzymosterol-4-carboxylate + NADP+ <=> 3-Keto-4-methylzymosterol + NADPH + H+ + CO2 (R07494, EC 1.1.1.170). Catalysed by sterol-4alpha-carboxylate 3-dehydrogenase (decarboxylating): nsdhl (139291657).
Step 9: 3-Keto-4-methylzymosterol <=> 4alpha-Methylzymosterol. 3-Keto-4-methylzymosterol + NADPH + H+ <=> 4alpha-Methylzymosterol + NADP+ (R07495, EC 1.1.1.270). Catalysed by 17beta-estradiol 17-dehydrogenase / 3beta-hydroxysteroid 3-dehydrogenase: hsd17b7 (139287667), 139296440.
Step 10: 4alpha-Methylzymosterol <=> 4alpha-Carboxy-5alpha-cholesta-8,24-dien-3beta-ol. 4alpha-Methylzymosterol + 6 Ferrocytochrome b5 + 3 Oxygen + 6 H+ <=> 4alpha-Carboxy-5alpha-cholesta-8,24-dien-3beta-ol + 6 Ferricytochrome b5 + 4 H2O (R12403, EC 1.14.18.9). Catalysed by methylsterol monooxygenase: msmo1.
Step 11: 4alpha-Carboxy-5alpha-cholesta-8,24-dien-3beta-ol <=> Zymosterone. 4alpha-Carboxy-5alpha-cholesta-8,24-dien-3beta-ol + NADP+ <=> Zymosterone + NADPH + H+ + CO2 (R12404, EC 1.1.1.170). Catalysed by sterol-4alpha-carboxylate 3-dehydrogenase (decarboxylating): nsdhl.
Step 12: Zymosterone <=> Zymosterol. Zymosterone + NADPH + H+ <=> Zymosterol + NADP+ (R12405, EC 1.1.1.270). Catalysed by 17beta-estradiol 17-dehydrogenase / 3beta-hydroxysteroid 3-dehydrogenase: hsd17b7, 139296440.
Step 13: Zymosterol <=> 5alpha-Cholest-8-en-3beta-ol. Zymosterol + NADPH + H+ <=> 5alpha-Cholest-8-en-3beta-ol + NADP+ (R07498, EC 1.3.1.72). Catalysed by Delta24-sterol reductase: dhcr24 (139288251).
Step 14: 5alpha-Cholest-8-en-3beta-ol <=> Lathosterol. Lathosterol <=> 5alpha-Cholest-8-en-3beta-ol (R03353, EC 5.3.3.5). Catalysed by cholestenol Delta-isomerase: ebp (139289419).
Step 15: Lathosterol <=> 7-Dehydrocholesterol. Lathosterol + 2 Ferrocytochrome b5 + Oxygen + 2 H+ <=> 7-Dehydrocholesterol + 2 Ferricytochrome b5 + 2 H2O (R07215, EC 1.14.19.20). Catalysed by Delta7-sterol 5-desaturase: 139287013, sc5d (139295515).
Step 16: 7-Dehydrocholesterol <=> Cholesterol. Reaction R01451 or R01456.

## O-glycan biosynthesis, mannose type (core M3) (module M00872, partly present)
Step 1: Dolichyl phosphate D-mannose + [Protein]-L-serine <=> (Man)1 (Ser/Thr)1. Dolichyl phosphate D-mannose + [Protein]-L-serine <=> Dolichyl phosphate + G13027 (R07620, EC 2.4.1.109). Catalysed by dolichyl-phosphate-mannose-protein mannosyltransferase: pomt1 (139283977), pomt2 (139297824).
Step 2: (Man)1 (Ser/Thr)1 <=> (GlcNAc)1 (Man)1 (Ser/Thr)1. UDP-N-acetyl-D-glucosamine + G13027 <=> UDP + G13087 (R11407, EC 2.4.1.312). Catalysed by protein O-mannose beta-1,4-N-acetylglucosaminyltransferase: pomgnt2 (139290765).
Step 3: (GlcNAc)1 (Man)1 (Ser/Thr)1 <=> O-mannose core M3. G13087 + UDP-N-acetyl-D-galactosamine <=> O-mannose core M3 + UDP (R12292, EC 2.4.1.313). Catalysed by beta-1,3-N-acetylgalactosaminyltransferase 2: b3galnt2 (139294543).
Step 4: O-mannose core M3 <=> Phospho-core M3. O-mannose core M3 + ATP <=> Phospho-core M3 + ADP (R12293, EC 2.7.1.183). Catalysed by glycoprotein-mannosyl O6-kinase: pomk (139301703).
Step 5: New starting compound: CTP + D-Ribitol 5-phosphate <=> CDP-ribitol. Reaction R02921.
Step 6: CDP-ribitol + Phospho-core M3 <=> (GalNAc)1 (GlcNAc)1 (Man)1 (Rib-ol)1 (P)2 (Ser/Thr)1. Phospho-core M3 + CDP-ribitol <=> G13093 + CMP (R12294, EC 2.7.8.-). Catalysed by fukutin: fktn (139301287).
Step 7: (GalNAc)1 (GlcNAc)1 (Man)1 (Rib-ol)1 (P)2 (Ser/Thr)1 <=> (GalNAc)1 (GlcNAc)1 (Man)1 (Rib-ol)2 (P)3 (Ser/Thr)1. G13093 + CDP-ribitol <=> G13094 + CMP (R12295, EC 2.7.8.-). Catalysed by fukutin-related protein: fkrp (139285823).
Step 8: (GalNAc)1 (GlcNAc)1 (Man)1 (Rib-ol)2 (P)3 (Ser/Thr)1 <=> (GalNAc)1 (GlcNAc)1 (Man)1 (Rib-ol)2 (Xyl)1 (P)3 (Ser/Thr)1. UDP-D-xylose + G13094 <=> UDP + G13095 (R12244, EC 2.4.2.61). Catalysed by alpha-dystroglycan beta1,4-xylosyltransferase: rxylt1 (139287011).
Step 9: (GalNAc)1 (GlcNAc)1 (Man)1 (Rib-ol)2 (Xyl)1 (P)3 (Ser/Thr)1 <=> (GalNAc)1 (GlcA)1 (GlcNAc)1 (Man)1 (Rib-ol)2 (Xyl)1 (P)3 (Ser/Thr)1. G13095 + UDP-D-glucuronate <=> G13096 + UDP (R12296, EC 2.4.1.-). Catalysed by beta-1,4-glucuronyltransferase 1: b4gat1 (139306332).
Step 10: (GalNAc)1 (GlcA)1 (GlcNAc)1 (Man)1 (Rib-ol)2 (Xyl)1 (P)3 (Ser/Thr)1 <=> (GalNAc)1 (GlcA)1 (GlcNAc)1 (Man)1 (Rib-ol)2 (Xyl)2 (P)3 (Ser/Thr)1. G13096 + UDP-D-xylose <=> G13097 + UDP (R12297, EC 2.4.2.-). Catalysed by glycosyltransferase-like protein LARGE: large2 (139286589), large1 (139305041).
Step 11: (GalNAc)1 (GlcA)1 (GlcNAc)1 (Man)1 (Rib-ol)2 (Xyl)2 (P)3 (Ser/Thr)1 <=> (GalNAc)1 (GlcA)2 (GlcNAc)1 (Man)1 (Rib-ol)2 (Xyl)2 (P)3 (Ser/Thr)1. G13097 + UDP-D-glucuronate <=> G13098 + UDP (R12298, EC 2.4.1.-). Catalysed by glycosyltransferase-like protein LARGE: large2, large1.

## Photorespiration (module M00532, partly present)
Step 1: D-Ribulose 1,5-bisphosphate <=> 2-Phosphoglycolate + 3-Phospho-D-glycerate. Reaction R03140.
Step 2: 2-Phosphoglycolate <=> Glycolate. 2-Phosphoglycolate + H2O <=> Glycolate + Orthophosphate (R01334, EC 3.1.3.18). Catalysed by phosphoglycolate phosphatase: pgp (139303537).
Step 3: Glycolate + Oxygen <=> Glyoxylate + Hydrogen peroxide (R00475, EC 1.1.3.15). Catalysed by (S)-2-hydroxy-acid oxidase: hao2 (139292575), hao1 (139300435).
Step 4: Hydrogen peroxide => Oxygen. 2 Hydrogen peroxide <=> Oxygen + 2 H2O (R00009, EC 1.11.1.6). Catalysed by catalase: cat (139286842).
Step 5: From the product of step 3: Glyoxylate + L-Glutamate <=> 2-Oxoglutarate + Glycine. Glycine + 2-Oxoglutarate <=> Glyoxylate + L-Glutamate (R00372, EC 2.6.1.44). Catalysed by alanine-glyoxylate transaminase / serine-glyoxylate transaminase / serine-pyruvate transaminase: agxta (139287979), agxtb (139296787).
Alternative to step 5: Glyoxylate <=> Glycine. L-Alanine + Glyoxylate <=> Pyruvate + Glycine (R00369, EC 2.6.1.44). Catalysed by alanine-glyoxylate transaminase / serine-glyoxylate transaminase / serine-pyruvate transaminase: agxta, agxtb.
Step 6: Glycine <=> L-Serine. 5,10-Methylenetetrahydrofolate + Glycine + H2O <=> Tetrahydrofolate + L-Serine (R00945, EC 2.1.2.1). Catalysed by glycine hydroxymethyltransferase: shmt2 (139282431), 139288981, shmt1 (139300215).
Step 7: L-Serine + Glyoxylate <=> Hydroxypyruvate + Glycine (R00588, EC 2.6.1.45). Catalysed by alanine-glyoxylate transaminase / serine-glyoxylate transaminase / serine-pyruvate transaminase: agxta, agxtb.
Step 8: Hydroxypyruvate <=> D-Glycerate. D-Glycerate + NAD+ <=> Hydroxypyruvate + NADH + H+ (R01388, EC 1.1.1.81). Catalysed by glyoxylate/hydroxypyruvate reductase: grhpra (139291288), grhprb (139300212). Alternatively: D-Glycerate + NADP+ <=> Hydroxypyruvate + NADPH + H+ (R01392, EC 1.1.1.79, 1.1.1.81). Catalysed by glyoxylate/hydroxypyruvate reductase: grhpra, grhprb.
Step 9: D-Glycerate <=> 3-Phospho-D-glycerate. Reaction R01514.
Step 10: From the product of step 7: Glycine <=> Ammonia. Glycine + Tetrahydrofolate + NAD+ <=> 5,10-Methylenetetrahydrofolate + Ammonia + CO2 + NADH + H+ (R01221, EC 1.4.1.27). Catalysed by dihydrolipoyl dehydrogenase: dldh; glycine cleavage system T protein (aminomethyltransferase): amt (139289256); glycine cleavage system H protein: 139286715, gcshb (139286776).

## GPI-anchor biosynthesis, core oligosaccharide (module M00065, partly present)
Step 1: 1-Phosphatidyl-D-myo-inositol <=> (GlcNAc)1 (Ino-P)1. UDP-N-acetyl-D-glucosamine + 1-Phosphatidyl-D-myo-inositol <=> UDP + G00143 (R05916, EC 2.4.1.198). Catalysed by phosphatidylinositol N-acetylglucosaminyltransferase subunit A: piga (139292554); phosphatidylinositol N-acetylglucosaminyltransferase subunit H: pigh (139302509); phosphatidylinositol N-acetylglucosaminyltransferase subunit C: pigc (139288130); phosphatidylinositol N-acetylglucosaminyltransferase subunit Q: pigq (139299920); phosphatidylinositol N-acetylglucosaminyltransferase subunit P: pigp (139303543); dolichol phosphate-mannose biosynthesis regulatory protein: dpm2 (139301431); phosphatidylinositol N-acetylglucosaminyltransferase subunit Y: 139286628.
Step 2: (GlcNAc)1 (Ino-P)1 <=> (GlcN)1 (Ino-P)1. G00143 + H2O <=> G00144 + Acetate (R05917, EC 3.5.1.89). Catalysed by N-acetylglucosaminylphosphatidylinositol deacetylase: pigl (139295318).
Step 3: (GlcN)1 (Ino-P)1 <=> (GlcN)1 (Ino(acyl)-P)1. Reaction R05918.
